GCF_000154205.1_ASM15420v1_genomic (zimmmermann-kogadeeva-group/GEMsembler): ethanol degradation III
Organism: an organism or community that the file does not name
3 reactions and 1 gene.

reaction | equation | compartment | EC | gene rule | PMID
rxn00175_c0: Acetate:CoA ligase (AMP-forming) | ATP + CoA + Acetate -> H+ + AMP + PPi + Acetyl-CoA | cytosol | 6.2.1.1 | NZ_DS362234.1_80898_82526 | -
rxn00226_c0: ATP:acetate adenylyltransferase | ATP + Acetate -> PPi + Acetyl adenylate | cytosol | 6.2.1.1 | NZ_DS362234.1_80898_82526 | -
rxn00176_c0: acetyl adenylate:CoA acetyltransferase | CoA + Acetyl adenylate -> H+ + AMP + Acetyl-CoA | cytosol | 6.2.1.1 | NZ_DS362234.1_80898_82526 | -